Sulfur Metabolism (Butanesulfonate) (SMP0423154)

Organism: Alistipes putredinis DSM 17216
Category: Metabolite Pathway / Metabolic
Propagated by homology from SMP0000940

Description:
The sulfur metabolism pathway starts in three possible ways. The first is the uptake of sulfate through an active transport reaction via a sulfate transport system containing an ATP-binding protein which hydrolyses ATP. Sulfate is converted by the sulfate adenylyltransferase enzymatic complex to adenosine phosphosulfate through the addition of adenine from a molecule of ATP, along with one phosphate group. Adenosine phosphosulfate is further converted to phoaphoadenosine phosphosulfate through an ATP hydrolysis and dehydrogenation reaction by the adenylyl-sulfate kinase. Phoaphoadenosine phosphosulfate is finally dehydrogenated and converted to sulfite by phosphoadenosine phosphosulfate reductase. This reaction requires magnesium, and adenosine 3',5'-diphosphate is the bi-product. A thioredoxin is also oxidized. Sulfite can also be produced from the dehydrogenation of cyanide along with the conversion of thiosulfate to thiocyanate by the thiosulfate sulfurtransferase enzymatic complex. Sulfite next undergoes a series of reactions that lead to the production of pyruvic acid, which is a precursor for pathways such as gluconeogenesis. The first reaction in this series is the conversion of sulfite to hydrogen sulfide through hygrogenation and the deoxygenation of sulfite to form a water molecule. The reaction is catalyzed by the sulfite reductase [NADPH] flavoprotein alpha and beta components. Siroheme, 4Fe-4S, flavin mononucleotide, and FAD function as cofactors or prosthetic groups. Hydrogen sulfide next undergoes dehydrogenation in a reversible reaction to form L-Cysteine and acetic acid, via the cysteine synthase complex and the coenzyme pyridoxal 5'-phosphate. L-Cysteine is dehydrogenated and converted to 2-aminoacrylic acid (a bronsted acid) and hydrogen sulfide(which may be reused) by a larger enzymatic complex composed of cysteine synthase A/B, protein malY, cystathionine-β-lyase, and tryptophanase, along with the coenzyme pyridoxal 5'-phosphate. 2-aminoacrylic acid isomerizes to 2-iminopropanoate, which along with a water molecule and a hydrogen ion is lastly converted to pyruvic acid and ammonium in a spontaneous fashion. The second possible initial starting point for sulfur metabolism is the import of taurine(an alternate sulfur source) into the cytoplasm via the taurine ABC transporter complex. Taurine, oxoglutaric acid, and oxygen are converted to sulfite by the alpha-ketoglutarate-dependent taurine dioxygenase. Carbon dioxide, succinic acid, and aminoacetaldehyde are bi-products of this reaction. Sulfite next enters pyruvic acid synthesis as already described. The third variant of sulfur metabolism starts with the import of an alkyl sulfate, in this case 1-butanesulfonate, into the cytoplasm via an aliphatic sulfonate ABC transporter complex which hydrolyses ATP. 1-butanesulfonate is dehydrogenated and along with oxygen is converted to sulfite and betaine aldehyde by the FMNH2-dependent alkanesulfonate monooxygenase enzyme. Water and flavin mononucleotide(which is used in a subsequent reaction as a prosthetic group) are also produced. Sulfite is next converted to pyruvic acid by the process already described.